Terpenoid backbone biosynthesis in Streptococcus pneumoniae 2082170
Subsystem of AGORA2 Streptococcus pneumoniae 2082170, a genome-scale metabolic model of Streptococcus pneumoniae 2082170, version 2.01. It holds 9 reactions and 1 gene.

- Glyceraldehyde 3-phosphate + H+ + Pyruvate → CO2 + 1-deoxy-D-xylulose 5-phosphate in the cytosol. 1-deoxy-D-xylulose 5-phosphate synthase (EC 4.1.3.37), no gene assigned.
- 1-deoxy-D-xylulose 5-phosphate + H+ + NADPH → 2-C-methyl-D-erythritol 4-phosphate + NADP+ in the cytosol. 1-deoxy-D-xylulose reductoisomerase (EC 1.1.1.267), no gene assigned.
- 2-C-methyl-D-erythritol 4-phosphate + CTP + H+ → 4-(cytidine 5-diphospho)-2-C-methyl-D-erythritol + Diphosphate in the cytosol. 2-C-methyl-D-erythritol 4-phosphate cytidylyltransferase (EC 2.7.7.60), encoded by AMCSP18_RS10415.
- 4-(cytidine 5-diphospho)-2-C-methyl-D-erythritol + ATP → 2-phospho-4-(cytidine 5-diphospho)-2-C-methyl-D-erythritol + ADP + H+ in the cytosol. 4-(cytidine 5-diphospho)-2-C-methyl-D-erythritol kinase (EC 2.7.1.148), no gene assigned.
- 2-phospho-4-(cytidine 5-diphospho)-2-C-methyl-D-erythritol → 2-C-methyl-D-erythritol 2,4-cyclodiphosphate + CMP in the cytosol. 2-C-methyl-D-erythritol 2,4-cyclodiphosphate synthase (EC 4.6.1.12), no gene assigned.
- 2-C-methyl-D-erythritol 2,4-cyclodiphosphate + NADH → 1-hydroxy-2-methyl-2-(E)-butenyl 4-diphosphate + H2O + NAD+ in the cytosol. 2C-methyl-D-erythritol 2,4 cyclodiphosphate dehydratase (EC 1.17.7.1), no gene assigned.
- 1-hydroxy-2-methyl-2-(E)-butenyl 4-diphosphate + H+ + NADH → Dimethylallyl diphosphate + H2O + NAD+ in the cytosol. 1-hydroxy-2-methyl-2-(E)-butenyl 4-diphosphate reductase (dmpp) (EC 1.17.1.2), no gene assigned.
- Farnesyl diphosphate + 4 Isopentenyl diphosphate → all-trans-Heptaprenyl diphosphate + 4 Diphosphate in the cytosol. prenyl transferase (EC 2.5.1.30), no gene assigned.
- all-trans-Heptaprenyl diphosphate + Isopentenyl diphosphate → all-trans-Octaprenyl diphosphate + Diphosphate in the cytosol. all-trans-Heptaprenyltransferase (EC 2.5.1.90), no gene assigned.